fatty acid beta-oxidation I in an organism or community that the file does not name
Subsystem of C_symbiosum (DriesClose/Validation-PaRMMoSaHN), a genome-scale metabolic model of an organism or community that the file does not name. It holds 60 reactions and 10 genes.

1. Succinyl-CoA:acetyl-CoA C-acyltransferase, EC 2.3.1.9, 2.3.1.16
   CoA + 3-Oxoadipyl-CoA → Acetyl-CoA + Succinyl-CoA  (cytosol)
   Genes: NOEMGP_10645 or NOEMGP_14215 or NOEMGP_15040

2. acetyl-CoA:propanoyl-CoA 2-C-acetyltransferase, EC 2.3.1.9, 2.3.1.16
   Acetyl-CoA + Propionyl-CoA ⇌ CoA + 2-Methylacetoacetyl-CoA  (cytosol)
   Genes: NOEMGP_10645 or NOEMGP_14215 or NOEMGP_15040

3. butanoyl-CoA:acetyl-CoA C-butanoyltransferase, EC 2.3.1.9, 2.3.1.16
   Acetyl-CoA + Butyryl-CoA ⇌ CoA + 3-Oxohexanoyl-CoA  (cytosol)
   Genes: NOEMGP_10645 or NOEMGP_14215 or NOEMGP_15040

4. (S)-Hydroxyhexanoyl-CoA:NAD+ oxidoreductase, EC 1.1.1.35
   NAD + (S)-Hydroxyhexanoyl-CoA ⇌ H+ + NADH + 3-Oxohexanoyl-CoA  (cytosol)
   Genes: NOEMGP_10635 or NOEMGP_14205 or NOEMGP_15045

5. Octanoyl-CoA:acetyl-CoA C-acyltransferase, EC 2.3.1.9, 2.3.1.16
   Acetyl-CoA + Octanoyl-CoA ⇌ CoA + 3-Oxodecanoyl-CoA  (cytosol)
   Genes: NOEMGP_10645 or NOEMGP_14215 or NOEMGP_15040

6. (S)-Hydroxydecanoyl-CoA:NAD+ oxidoreductase, EC 1.1.1.35
   NAD + (S)-Hydroxydecanoyl-CoA ⇌ H+ + NADH + 3-Oxodecanoyl-CoA  (cytosol)
   Genes: NOEMGP_10635 or NOEMGP_14205 or NOEMGP_15045

7. myristoyl-CoA:acetylCoA C-myristoyltransferase, EC 2.3.1.9, 2.3.1.16
   Acetyl-CoA + Myristoyl-CoA ⇌ CoA + 3-Oxopalmitoyl-CoA  (cytosol)
   Genes: NOEMGP_10645 or NOEMGP_14215 or NOEMGP_15040

8. (S)-3-Hydroxyhexadecanoyl-CoA:NAD+ oxidoreductase, EC 1.1.1.35
   NAD + (S)-3-Hydroxyhexadecanoyl-CoA ⇌ H+ + NADH + 3-Oxopalmitoyl-CoA  (cytosol)
   Genes: NOEMGP_10635 or NOEMGP_14205 or NOEMGP_15045

9. Decanoyl-CoA:acetyl-CoA C-acyltransferase, EC 2.3.1.9, 2.3.1.16
   Acetyl-CoA + Decanoyl-CoA ⇌ CoA + 3-Oxododecanoyl-CoA  (cytosol)
   Genes: NOEMGP_10645 or NOEMGP_14215 or NOEMGP_15040

10. (S)-3-Hydroxydodecanoyl-CoA:NAD+ oxidoreductase, EC 1.1.1.35
   NAD + (S)-3-Hydroxydodecanoyl-CoA ⇌ H+ + NADH + 3-Oxododecanoyl-CoA  (cytosol)
   Genes: NOEMGP_10635 or NOEMGP_14205 or NOEMGP_15045

11. Hexanoyl-CoA:acetyl-CoA C-acyltransferase, EC 2.3.1.9, 2.3.1.16
   Acetyl-CoA + Hexanoyl-CoA ⇌ CoA + 3-Oxooctanoyl-CoA  (cytosol)
   Genes: NOEMGP_10645 or NOEMGP_14215 or NOEMGP_15040

12. (S)-Hydroxyoctanoyl-CoA:NAD+ oxidoreductase, EC 1.1.1.35
   NAD + (S)-Hydroxyoctanoyl-CoA ⇌ H+ + NADH + 3-Oxooctanoyl-CoA  (cytosol)
   Genes: NOEMGP_10635 or NOEMGP_14205 or NOEMGP_15045

13. rxn03796, EC 2.3.1.9, 2.3.1.16
   CoA + Benzoyl acetyl-CoA ⇌ H+ + Acetyl-CoA + Benzoyl-CoA  (cytosol)
   Genes: NOEMGP_10645 or NOEMGP_14215 or NOEMGP_15040

14. Acyl-CoA:acetyl-CoA C-acyltransferase, EC 2.3.1.9, 2.3.1.16
   Acetyl-CoA + Acyl-CoA ⇌ CoA + 3-Oxoacyl-CoA  (cytosol)
   Genes: NOEMGP_10645 or NOEMGP_14215 or NOEMGP_15040

15. (3S)-3-Hydroxyacyl-CoA:NAD+ oxidoreductase, EC 1.1.1.35
   NAD + (S)-3-Hydroxyacyl-CoA ⇌ H+ + NADH + 3-Oxoacyl-CoA  (cytosol)
   Genes: NOEMGP_10635 or NOEMGP_14205 or NOEMGP_15045

16. Lauroyl-CoA:acetyl-CoA C-acyltransferase, EC 2.3.1.9, 2.3.1.16
   Acetyl-CoA + Lauroyl-CoA ⇌ CoA + 3-Oxotetradecanoyl-CoA  (cytosol)
   Genes: NOEMGP_10645 or NOEMGP_14215 or NOEMGP_15040

17. (S)-3-Hydroxytetradecanoyl-CoA:NAD+ oxidoreductase, EC 1.1.1.35
   H+ + NADH + 3-Oxotetradecanoyl-CoA → NAD + (S)-3-Hydroxytetradecanoyl-CoA  (cytosol)
   Genes: NOEMGP_10635 or NOEMGP_14205 or NOEMGP_15045

18. (S)-3-Hydroxytetradecanoyl-CoA hydro-lyase, EC 4.2.1.74
   (S)-3-Hydroxytetradecanoyl-CoA ⇌ H2O + (2E)-Tetradecenoyl-CoA  (cytosol)
   Genes: NOEMGP_10640 or NOEMGP_10675 or NOEMGP_14210 or NOEMGP_15035

19. rxn07681, EC 2.3.1.9, 2.3.1.16
   Acetyl-CoA + OPC6-CoA ⇌ CoA + 3-Oxo-OPC8-CoA  (cytosol)
   Genes: NOEMGP_10645 or NOEMGP_14215 or NOEMGP_15040

20. rxn07680, EC 1.1.1.35
   NAD + 3-Hydroxy-OPC8-CoA ⇌ H+ + NADH + 3-Oxo-OPC8-CoA  (cytosol)
   Genes: NOEMGP_10635 or NOEMGP_14205 or NOEMGP_15045

21. rxn07685, EC 2.3.1.9, 2.3.1.16
   Acetyl-CoA + OPC4-CoA ⇌ CoA + 3-Oxo-OPC6-CoA  (cytosol)
   Genes: NOEMGP_10645 or NOEMGP_14215 or NOEMGP_15040

22. rxn07684, EC 1.1.1.35
   NAD + 3-Hydroxy-OPC6-CoA ⇌ H+ + NADH + 3-Oxo-OPC6-CoA  (cytosol)
   Genes: NOEMGP_10635 or NOEMGP_14205 or NOEMGP_15045

23. rxn07689, EC 2.3.1.9, 2.3.1.16
   Acetyl-CoA + (+)-7-Isojasmonic acid CoA ⇌ CoA + 3-Oxo-OPC4-CoA  (cytosol)
   Genes: NOEMGP_10645 or NOEMGP_14215 or NOEMGP_15040

24. rxn07688, EC 1.1.1.35
   NAD + 3-Hydroxy-OPC4-CoA ⇌ H+ + NADH + 3-Oxo-OPC4-CoA  (cytosol)
   Genes: NOEMGP_10635 or NOEMGP_14205 or NOEMGP_15045

25. rxn07727, EC 2.3.1.9, 2.3.1.16
   Acetyl-CoA + (4Z,7Z,10Z,13Z,16Z,19Z)-Docosahexaenoyl-CoA ⇌ CoA + (6Z,9Z,12Z,15Z,18Z,21Z)-3-Oxotetracosahexa-6,9,12,15,18,21-enoyl-CoA  (cytosol)
   Genes: NOEMGP_10645 or NOEMGP_14215 or NOEMGP_15040

26. rxn07743, EC 2.3.1.9, 2.3.1.16
   Acetyl-CoA + (4Z,7Z,10Z,13Z,16Z)-Docosapentaenoyl-CoA ⇌ CoA + (6Z,9Z,12Z,15Z,18Z)-3-Oxotetracosapenta-6,9,12,15,18-enoyl-CoA  (cytosol)
   Genes: NOEMGP_10645 or NOEMGP_14215 or NOEMGP_15040

27. 7-methyl-3-oxo-6-octenoyl-CoA:acetyl-CoA C-acyltransferase, EC 2.3.1.9, 2.3.1.16
   CoA + 7-Methyl-3-oxo-6-octenoyl-CoA ⇌ Acetyl-CoA + 5-Methylhex-4-enoyl-CoA  (cytosol)
   Genes: NOEMGP_10645 or NOEMGP_14215 or NOEMGP_15040

28. 3-methylcrotonyl-CoA:acetyl-CoA C-acyltransferase, EC 2.3.1.9, 2.3.1.16
   CoA + 5-Methyl-3-oxo-4-hexenoyl-CoA ⇌ H+ + Acetyl-CoA + Dimethylacryloyl-CoA  (cytosol)
   Genes: NOEMGP_10645 or NOEMGP_14215 or NOEMGP_15040

29. 3-Hydroxyisopentyl-CoA hydro-lyase, EC 4.2.1.17
   3-Hydroxyisovaleryl-CoA ⇌ H2O + H+ + Dimethylacryloyl-CoA  (cytosol)
   Genes: NOEMGP_10640 or NOEMGP_10675 or NOEMGP_14210 or NOEMGP_15035

30. (S)-3-Hydroxybutanoyl-CoA:NAD+ oxidoreductase, EC 1.1.1.35
   NAD + (S)-3-Hydroxybutyryl-CoA ⇌ H+ + NADH + Acetoacetyl-CoA  (cytosol)
   Genes: NOEMGP_10635 or NOEMGP_14205 or NOEMGP_15045

31. 3-Hydroxypropionyl-CoA hydro-lyase, EC 4.2.1.116
   3-Hydroxypropanoyl-CoA ⇌ H2O + Acrylyl-CoA  (cytosol)
   Genes: NOEMGP_10640 or NOEMGP_10675 or NOEMGP_14210 or NOEMGP_15035

32. (S)-3-Hydroxydodecanoyl-CoA hydro-lyase, EC 4.2.1.74
   (S)-3-Hydroxydodecanoyl-CoA ⇌ H2O + (2E)-Dodecenoyl-CoA  (cytosol)
   Genes: NOEMGP_10640 or NOEMGP_10675 or NOEMGP_14210 or NOEMGP_15035

33. (2S,3S)-3-Hydroxy-2-methylbutanoyl-CoA hydro-liase, EC 4.2.1.17
   2-methyl-3-hydroxy-butyryl-CoA ⇌ H2O + Tiglyl-CoA  (cytosol)
   Genes: NOEMGP_10640 or NOEMGP_10675 or NOEMGP_14210 or NOEMGP_15035

34. Enoyl-CoA-hydratase-1, EC 4.2.1.17
   H2O + H+ + Tiglyl-CoA ⇌ 3-Hydroxy-2-methyl-butyryl-CoA  (cytosol)
   Genes: NOEMGP_10640 or NOEMGP_10675 or NOEMGP_14210 or NOEMGP_15035

35. (S)-3-Hydroxyisobutyryl-CoA hydro-lyase, EC 4.2.1.17
   H2O + Methacrylyl-CoA ⇌ (S)-3-Hydroxyisobutyryl-CoA  (cytosol)
   Genes: NOEMGP_10640 or NOEMGP_10675 or NOEMGP_14210 or NOEMGP_15035

36. (S)-3-Hydroxyhexadecanoyl-CoA hydro-lyase, EC 4.2.1.74
   (S)-3-Hydroxyhexadecanoyl-CoA ⇌ H2O + (2E)-Hexadecenoyl-CoA  (cytosol)
   Genes: NOEMGP_10640 or NOEMGP_10675 or NOEMGP_14210 or NOEMGP_15035

37. (S)-Hydroxydecanoyl-CoA hydro-lyase, EC 4.2.1.74
   (S)-Hydroxydecanoyl-CoA ⇌ H2O + (2E)-Decenoyl-CoA  (cytosol)
   Genes: NOEMGP_10640 or NOEMGP_10675 or NOEMGP_14210 or NOEMGP_15035

38. (S)-Hydroxyoctanoyl-CoA hydro-lyase, EC 4.2.1.74
   (S)-Hydroxyoctanoyl-CoA ⇌ H2O + (2E)-Octenoyl-CoA  (cytosol)
   Genes: NOEMGP_10640 or NOEMGP_10675 or NOEMGP_14210 or NOEMGP_15035

39. (S)-Hydroxyhexanoyl-CoA hydro-lyase, EC 4.2.1.74
   (S)-Hydroxyhexanoyl-CoA ⇌ H2O + (2E)-Hexenoyl-CoA  (cytosol)
   Genes: NOEMGP_10640 or NOEMGP_10675 or NOEMGP_14210 or NOEMGP_15035

40. 3alpha,7alpha,24-trihydroxy-5beta-cholestanoyl-CoA:NAD+ oxidoreductase, EC 1.1.1.35
   NAD + 3alpha,7alpha,24-Trihydroxy-5beta-cholestanoyl-CoA ⇌ H+ + NADH + 3alpha,7alpha-Dihydroxy-5beta-24-oxocholestanoyl-CoA  (cytosol)
   Genes: NOEMGP_10635 or NOEMGP_14205 or NOEMGP_15045

41. acetyl-CoA C-acyltransferase, putative / 3-ketoacyl-CoA thiolase, putative, EC 2.3.1.9, 2.3.1.16
   CoA + 3alpha,7alpha-Dihydroxy-5beta-24-oxocholestanoyl-CoA → Propionyl-CoA + Chenodeoxyglycocholoyl-CoA  (cytosol)
   Genes: NOEMGP_10645 or NOEMGP_14215 or NOEMGP_15040

42. 3alpha,7alpha,12alpha,24-tetrahydroxy-5beta-cholestanoyl-CoA:NAD+ oxidoreductase, EC 1.1.1.35
   NAD + 3alpha,7alpha,12alpha,24-Tetrahydroxy-5beta-cholestanoyl-CoA ⇌ H+ + NADH + 3alpha,7alpha,12alpha-Trihydroxy-5beta-24-oxocholestanoyl-CoA  (cytosol)
   Genes: NOEMGP_10635 or NOEMGP_14205 or NOEMGP_15045

43. 3alpha,7alpha,12alpha,24-tetrahydroxy-5beta-cholestanoyl-CoA:NAD+ oxidoreductase, EC 1.1.1.35
   NAD + (24R,25R)-3alpha,7alpha,12alpha,24-Tetrahydroxy-5beta-cholestan-26- oyl-CoA ⇌ H+ + NADH + 3alpha,7alpha,12alpha-Trihydroxy-5beta-24-oxocholestanoyl-CoA  (cytosol)
   Genes: NOEMGP_10635 or NOEMGP_14205 or NOEMGP_15045

44. (3S)-3-Hydroxyacyl-CoA:NAD+ oxidoreductase, EC 1.1.1.35
   NAD + (Hydroxymethylphenyl)succinyl-CoA ⇌ H+ + NADH + Benzoylsuccinyl-CoA  (cytosol)
   Genes: NOEMGP_10635 or NOEMGP_14205 or NOEMGP_15045

45. cis-2-Methyl-5-isopropylhexa-2,5-dienoyl-CoA hydro-lyase, EC 4.2.1.17
   H2O + cis-2-Methyl-5-isopropylhexa-2,5-dienoyl-CoA ⇌ 3-Hydroxy-2,6-dimethyl-5-methylene-heptanoyl-CoA  (cytosol)
   Genes: NOEMGP_10640 or NOEMGP_10675 or NOEMGP_14210 or NOEMGP_15035

46. trans-2-Methyl-5-isopropylhexa-2,5-dienoyl-CoA hydro-lyase, EC 4.2.1.17
   H2O + trans-2-Methyl-5-isopropylhexa-2,5-dienoyl-CoA ⇌ 3-Hydroxy-2,6-dimethyl-5-methylene-heptanoyl-CoA  (cytosol)
   Genes: NOEMGP_10640 or NOEMGP_10675 or NOEMGP_14210 or NOEMGP_15035

47. (S)-3-hydroxyacyl-CoA:NAD+ oxidoreductase, EC 1.1.1.35
   H+ + NADH + 3-Oxoadipyl-CoA → NAD + (3S)-3-Hydroxyadipyl-CoA  (cytosol)
   Genes: NOEMGP_10635 or NOEMGP_14205 or NOEMGP_15045

48. (3S)-3-hydroxyacyl-CoA hydro-lyase, EC 4.2.1.17
   H2O + 5-Carboxy-2-pentenoyl-CoA ⇌ H+ + (3S)-3-Hydroxyadipyl-CoA  (cytosol)
   Genes: NOEMGP_10640 or NOEMGP_10675 or NOEMGP_14210 or NOEMGP_15035

49. (3S)-3-Hydroxyacyl-CoA hydro-lyase, EC 4.2.1.74
   (S)-3-Hydroxyacyl-CoA ⇌ H2O + trans-2-Enoyl-CoA  (cytosol)
   Genes: NOEMGP_10640 or NOEMGP_10675 or NOEMGP_14210 or NOEMGP_15035

50. (3R)-3-Hydroxyacyl-CoA hydro-lyase, EC 4.2.1.17
   (R)-3-Hydroxyacyl-CoA ⇌ H2O + cis-2,3-Dehydroacyl-CoA  (cytosol)
   Genes: NOEMGP_10640 or NOEMGP_10675 or NOEMGP_14210 or NOEMGP_15035

51. rxn07679, EC 4.2.1.74
   3-Hydroxy-OPC8-CoA ⇌ H2O + trans-2-Enoyl-OPC8-CoA  (cytosol)
   Genes: NOEMGP_10640 or NOEMGP_10675 or NOEMGP_14210 or NOEMGP_15035

52. rxn07683, EC 4.2.1.74
   3-Hydroxy-OPC6-CoA ⇌ H2O + trans-2-Enoyl-OPC6-CoA  (cytosol)
   Genes: NOEMGP_10640 or NOEMGP_10675 or NOEMGP_14210 or NOEMGP_15035

53. rxn07687, EC 4.2.1.74
   3-Hydroxy-OPC4-CoA ⇌ H2O + trans-2-Enoyl-OPC4-CoA  (cytosol)
   Genes: NOEMGP_10640 or NOEMGP_10675 or NOEMGP_14210 or NOEMGP_15035

54. 3-hydroxy-5-methylhex-4-enoyl-CoA hydro-lyase, EC 4.2.1.17
   H2O + (2E)-5-Methylhexa-2,4-dienoyl-CoA ⇌ 3-Hydroxy-5-methylhex-4-enoyl-CoA  (cytosol)
   Genes: NOEMGP_10640 or NOEMGP_10675 or NOEMGP_14210 or NOEMGP_15035

55. 3-hydroxy-5-methylhex-4-enoyl-CoA:NAD+ oxidoreductase, EC 1.1.1.35
   NAD + 3-Hydroxy-5-methylhex-4-enoyl-CoA ⇌ H+ + NADH + 5-Methyl-3-oxo-4-hexenoyl-CoA  (cytosol)
   Genes: NOEMGP_10635 or NOEMGP_14205 or NOEMGP_15045

56. 3-hydroxyacyl-CoA dehydratase (3-hydroxyoctadecanoyl-CoA), EC 4.2.1.17
   (S)-3-Hydroxyoctadecanoyl-CoA ⇌ H2O + (2E)-Octadecenoyl-CoA  (cytosol)
   Genes: NOEMGP_10640 or NOEMGP_10675 or NOEMGP_14210 or NOEMGP_15035

57. 3-hydroxyacyl-CoA dehydrogenase (3-oxooctadecanoyl-CoA), EC 1.1.1.35
   NAD + (S)-3-Hydroxyoctadecanoyl-CoA → H+ + NADH + 3-Oxostearoyl-CoA  (cytosol)
   Genes: NOEMGP_10635 or NOEMGP_14205 or NOEMGP_15045

58. 3-ketoacyl-CoA thiolase, EC 2.3.1.9, 2.3.1.16
   CoA + 3-Oxostearoyl-CoA → H+ + Acetyl-CoA + Palmitoyl-CoA  (cytosol)
   Genes: NOEMGP_10645 or NOEMGP_14215 or NOEMGP_15040

59. Enoyl-CoA hydratase, EC 4.2.1.17
   H2O + H+ + Methacrylyl-CoA ⇌ 3-Hydroxyisobutyryl-CoA  (cytosol)
   Genes: NOEMGP_10640 or NOEMGP_10675 or NOEMGP_14210 or NOEMGP_15035

60. 3-Hydroxy-2-methylpropanoate:NAD+ oxidoreductase, EC 1.1.1.35
   NAD + (2R)-3-hydroxy-2-methylpropanoate ⇌ H+ + NADH + (2S)-2-methyl-3-oxopropanoate  (cytosol)
   Genes: NOEMGP_10635 or NOEMGP_14205 or NOEMGP_15045